Riboflavin metabolism in Streptococcus pyogenes str. Manfredo
Subsystem of 160491.19 (emmamglass/Bacterial_Pathogens_GENRE_Database), a genome-scale metabolic model of Streptococcus pyogenes str. Manfredo. It holds 5 reactions and 8 genes.
The model file names no subsystems; reactions are grouped by the subsystem or pathway that their identifiers have in BiGG, VMH, KEGG or MetaCyc, so a group may be only a fragment of its pathway.
The model names genes by KEGG entries, such as spf:SpyM50367. These are probably homologs, not this organism's own genes.

- 5-Amino-6--5-phosphoribitylaminouracil + H2O => 4--1-D-Ribitylamino-5-aminouracil + Phosphate in the cytosol. 5-amino-6-(5-phosphoribitylamino)uracil phosphatase (EC 3.1.3.-, 3.1.3.104), encoded by spf:SpyM50367 or bthv:CQJ30_07105 or vil:CFK37_11325 or bay:RBAM_004270 or bmet:BMMGA3_09445.
- FAD + H2O => FMN + AMP + 2 H+ in the cytosol. FAD nucleotidohydrolase (EC 3.6.1.18, 3.6.1.9), no gene assigned.
- Riboflavin + ATP <=> ADP + FMN in the cytosol. ATP:riboflavin 5'-phosphotransferase (EC 2.7.1.26), encoded by sbr:SY1_23010 or spf:SpyM50838.
- ATP + FMN => FAD + PPi in the cytosol. ATP:FMN adenylyltransferase (EC 2.7.7.2), encoded by sbr:SY1_23010 or spf:SpyM50838.
- H2O + FMN => Phosphate + H+ + Riboflavin in the cytosol. Fmn Hydrolase (EC 3.1.3.-, 3.1.3.102, 3.1.3.2), encoded by spf:SpyM50953.